Others in Escherichia coli LF82
Subsystem of AGORA2 Escherichia coli LF82, a genome-scale metabolic model of Escherichia coli LF82, version 2.01. It holds 6 reactions and 8 genes.

1. Carnityl-CoA dehydratse (CRNCDH), EC 4.2.1.149
   L-Carnitinyl-CoA <=> crotonobetainyl-CoA + H2O  (cytosol)
   Genes: WP_000004399.1 or LF82_RS00190

2. 2,3-dihydroxybenzoate adenylate synthase (DHBS), EC 2.7.7.58
   2,3-Dihydroxybenzoate + ATP + H+ => (2,3-Dihydroxybenzoyl)adenylate + Diphosphate  (cytosol)
   Genes: LF82_RS02805

3. Protein arginine iminohydrolase (PARGIH)
   L-Arginyl-Protein + H2O + H+ <=> Ammonium + Protein L-citrulline  (cytosol)
   Genes: LF82_RS02485

4. NADPH protein-disulfide oxidoreductase (PRODTHLOX)
   NADP+ + Protein dithiol <=> H+ + NADPH + Protein disulfide  (cytosol)
   Genes: LF82_RS22225

5. triphosphoribosyl-dephospho-CoA synthase (TPRDPCOAS)
   ATP + Dephospho-CoA + H+ <=> Adenine + 2-(5-triphosphoribosyl)-3-dephospho-CoA  (cytosol)
   Genes: LF82_RS12905 or WP_001295473.1

6. Peptide-methionine thioredoxin-disulfide S-oxidoreductase (TRDOXOX)
   H2O + Peptide-L-methionine + Oxidized thioredoxin <=> Peptide-L-methionine (R)-S-oxide + Reduced thioredoxin  (cytosol)
   Genes: LF82_RS09240

Genes: WP_000004399.1, LF82_RS00190, LF82_RS02805, LF82_RS02485, LF82_RS22225, LF82_RS12905, WP_001295473.1, LF82_RS09240